Inositol phosphate metabolism in Streptococcus pyogenes serotype M49 (strain NZ131)
Subsystem of Path2Models BMID000000140874, a genome-scale metabolic model of Streptococcus pyogenes serotype M49 (strain NZ131). It holds 5 reactions and 4 genes.
The model assigns no subsystems; reactions are grouped by the KEGG pathway of their KEGG reaction, so a group may be only a fragment of its pathway. Arrows are two-way because the pipeline did not curate directions.

- glycerone phosphate <-> D-glyceraldehyde 3-phosphate in the intracellular. D-glyceraldehyde-3-phosphate aldose-ketose-isomerase (EC 5.3.1.1), encoded by Spy49_0516 or MetaCyc_GC4Q_718_MONOMER.
- H2O + 1D-myo-inositol 4-phosphate(2-) <-> myo-inositol + phosphate in the intracellular. 1D-myo-Inositol 4-phosphate phosphohydrolase (EC 3.1.3.25), encoded by Spy49_0989c or MetaCyc_GC4Q_1170_MONOMER.
- H2O + 1D-myo-inositol 3-phosphate(2-) <-> myo-inositol + phosphate in the intracellular. 1D-myo-Inositol 3-phosphate phosphohydrolase (EC 3.1.3.25), encoded by Spy49_0989c or MetaCyc_GC4Q_1170_MONOMER.
- H2O + 1D-myo-inositol 1-phosphate(2-) <-> myo-inositol + phosphate in the intracellular. 1D-myo-Inositol 1-phosphate phosphohydrolase (EC 3.1.3.25), encoded by Spy49_0989c or MetaCyc_GC4Q_1170_MONOMER.
- beta-D-glucose 6-phosphate(2-) <-> 1D-myo-inositol 3-phosphate(2-) in the intracellular. 1D-myo-inositol-3-phosphate lyase (isomerizing) (EC 5.5.1.4), no gene assigned.

Genes: Spy49_0516, MetaCyc_GC4Q_718_MONOMER, Spy49_0989c, MetaCyc_GC4Q_1170_MONOMER